Biosynthesis of secondary metabolites - Intestinibacillus sp. NTUH-41-i26 (part 1 of 2)
KEGG pathway int01110
Organism: Intestinibacillus sp. NTUH-41-i26 (Prokaryotes > Bacteria > Clostridia > Intestinibacillus)
Genes are placed on KEGG's reference pathway by orthology. The organism may not use every step.
Class: Pathway map

Valine/isoleucine biosynthesis, pyruvate => valine / 2-oxobutanoate => isoleucine (module M00019, complete in this genome)
1) Pyruvate <=> (S)-2-Acetolactate. (S)-2-Acetolactate + CO2 <=> 2 Pyruvate (R00226, EC 2.2.1.6). Catalysed by acetolactate synthase I/II/III large subunit: ilvB (RX717_06665); acetolactate synthase I/III small subunit: ilvN (RX717_06670).
2) (S)-2-Acetolactate <=> 3-Hydroxy-3-methyl-2-oxobutanoic acid (R05071, EC 1.1.1.86). Catalysed by ketol-acid reductoisomerase: ilvC (RX717_06675).
3) 3-Hydroxy-3-methyl-2-oxobutanoic acid <=> (R)-2,3-Dihydroxy-3-methylbutanoate. (R)-2,3-Dihydroxy-3-methylbutanoate + NADP+ <=> 3-Hydroxy-3-methyl-2-oxobutanoic acid + NADPH + H+ (R04440, EC 1.1.1.86). Catalysed by ketol-acid reductoisomerase: ilvC.
- Alternative to steps 2-3: (S)-2-Acetolactate => (R)-2,3-Dihydroxy-3-methylbutanoate. (R)-2,3-Dihydroxy-3-methylbutanoate + NADP+ <=> (S)-2-Acetolactate + NADPH + H+ (R04439, EC 1.1.1.86). Catalysed by ketol-acid reductoisomerase: ilvC.
4) (R)-2,3-Dihydroxy-3-methylbutanoate <=> 3-Methyl-2-oxobutanoic acid. (R)-2,3-Dihydroxy-3-methylbutanoate <=> 3-Methyl-2-oxobutanoic acid + H2O (R04441, EC 4.2.1.9). Catalysed by dihydroxy-acid dehydratase: ilvD (RX717_06680), ilvD (RX717_12330).
5) 3-Methyl-2-oxobutanoic acid <=> L-Valine. L-Valine + 2-Oxoglutarate <=> 3-Methyl-2-oxobutanoic acid + L-Glutamate (R01214, EC 2.6.1.42). Catalysed by branched-chain amino acid aminotransferase: RX717_06760.
6) New starting compound: 2-Oxobutanoate <=> (S)-2-Aceto-2-hydroxybutanoate. Pyruvate + 2-Oxobutanoate <=> (S)-2-Aceto-2-hydroxybutanoate + CO2 (R08648, EC 2.2.1.6). Catalysed by acetolactate synthase I/II/III large subunit: ilvB; acetolactate synthase I/III small subunit: ilvN.
7) (S)-2-Aceto-2-hydroxybutanoate <=> (R)-3-Hydroxy-3-methyl-2-oxopentanoate (R05069, EC 1.1.1.86). Catalysed by ketol-acid reductoisomerase: ilvC.
8) (R)-3-Hydroxy-3-methyl-2-oxopentanoate <=> (R)-2,3-Dihydroxy-3-methylpentanoate. (R)-2,3-Dihydroxy-3-methylpentanoate + NADP+ <=> (R)-3-Hydroxy-3-methyl-2-oxopentanoate + NADPH + H+ (R05068, EC 1.1.1.86). Catalysed by ketol-acid reductoisomerase: ilvC.
9) (R)-2,3-Dihydroxy-3-methylpentanoate <=> (S)-3-Methyl-2-oxopentanoic acid. (R)-2,3-Dihydroxy-3-methylpentanoate <=> (S)-3-Methyl-2-oxopentanoic acid + H2O (R05070, EC 4.2.1.9). Catalysed by dihydroxy-acid dehydratase: ilvD.
10) (S)-3-Methyl-2-oxopentanoic acid <=> L-Isoleucine. L-Isoleucine + 2-Oxoglutarate <=> (S)-3-Methyl-2-oxopentanoic acid + L-Glutamate (R02199, EC 2.6.1.42). Catalysed by branched-chain amino acid aminotransferase: RX717_06760.

Histidine biosynthesis, PRPP => histidine (module M00026, complete in this genome)
1) 5-Phospho-alpha-D-ribose 1-diphosphate <=> 1-(5-Phospho-D-ribosyl)-ATP. 1-(5-Phospho-D-ribosyl)-ATP + Diphosphate <=> ATP + 5-Phospho-alpha-D-ribose 1-diphosphate (R01071, EC 2.4.2.17). Catalysed by ATP phosphoribosyltransferase: hisG (RX717_06590).
2) 1-(5-Phospho-D-ribosyl)-ATP <=> Phosphoribosyl-AMP. 1-(5-Phospho-D-ribosyl)-ATP + H2O <=> Phosphoribosyl-AMP + Diphosphate (R04035, EC 3.6.1.31). Catalysed by phosphoribosyl-ATP pyrophosphohydrolase: hisE (RX717_06630).
3) Phosphoribosyl-AMP <=> 5-(5-Phospho-D-ribosylaminoformimino)-1-(5-phosphoribosyl)-imidazole-4-carboxamide. Phosphoribosyl-AMP + H2O <=> 5-(5-Phospho-D-ribosylaminoformimino)-1-(5-phosphoribosyl)-imidazole-4-carboxamide (R04037, EC 3.5.4.19). Catalysed by phosphoribosyl-AMP cyclohydrolase: hisI (RX717_06625).
4) 5-(5-Phospho-D-ribosylaminoformimino)-1-(5-phosphoribosyl)-imidazole-4-carboxamide <=> N-(5'-Phospho-D-1'-ribulosylformimino)-5-amino-1-(5''-phospho-D-ribosyl)-4-imidazolecarboxamide (R04640, EC 5.3.1.16). Catalysed by phosphoribosylformimino-5-aminoimidazole carboxamide ribotide isomerase: hisA (RX717_06615).
5) N-(5'-Phospho-D-1'-ribulosylformimino)-5-amino-1-(5''-phospho-D-ribosyl)-4-imidazolecarboxamide <=> D-erythro-1-(Imidazol-4-yl)glycerol 3-phosphate. N-(5'-Phospho-D-1'-ribulosylformimino)-5-amino-1-(5''-phospho-D-ribosyl)-4-imidazolecarboxamide + L-Glutamine <=> D-erythro-1-(Imidazol-4-yl)glycerol 3-phosphate + 1-(5'-Phosphoribosyl)-5-amino-4-imidazolecarboxamide + L-Glutamate (R04558, EC 4.3.2.10). Catalysed by imidazole glycerol-phosphate synthase subunit HisF: hisF (RX717_06620); imidazole glycerol-phosphate synthase subunit HisH: hisH (RX717_06610).
6) D-erythro-1-(Imidazol-4-yl)glycerol 3-phosphate <=> 3-(Imidazol-4-yl)-2-oxopropyl phosphate. D-erythro-1-(Imidazol-4-yl)glycerol 3-phosphate <=> 3-(Imidazol-4-yl)-2-oxopropyl phosphate + H2O (R03457, EC 4.2.1.19). Catalysed by imidazoleglycerol-phosphate dehydratase: hisB (RX717_06600).
7) 3-(Imidazol-4-yl)-2-oxopropyl phosphate <=> L-Histidinol phosphate. L-Histidinol phosphate + 2-Oxoglutarate <=> 3-(Imidazol-4-yl)-2-oxopropyl phosphate + L-Glutamate (R03243, EC 2.6.1.9). Catalysed by histidinol-phosphate aminotransferase: hisC (RX717_12255).
8) L-Histidinol phosphate <=> L-Histidinol. L-Histidinol phosphate + H2O <=> L-Histidinol + Orthophosphate (R03013, EC 3.1.3.15). Catalysed by histidinol-phosphatase (PHP family): RX717_14560.
9) L-Histidinol <=> L-Histidinal. L-Histidinol + NAD+ <=> L-Histidinal + NADH + H+ (R03012, EC 1.1.1.23). Catalysed by histidinol dehydrogenase: hisD (RX717_06595).
10) L-Histidinal <=> L-Histidine. L-Histidinal + H2O + NAD+ <=> L-Histidine + NADH + H+ (R01163, EC 1.1.1.23). Catalysed by histidinol dehydrogenase: hisD.

Lysine biosynthesis, DAP aminotransferase pathway, aspartate => lysine (module M00527, complete in this genome)
1) L-Aspartate <=> 4-Phospho-L-aspartate. ATP + L-Aspartate <=> ADP + 4-Phospho-L-aspartate (R00480, EC 2.7.2.4). Catalysed by aspartate kinase: RX717_08090.
2) 4-Phospho-L-aspartate <=> L-Aspartate 4-semialdehyde. L-Aspartate 4-semialdehyde + Orthophosphate + NADP+ <=> 4-Phospho-L-aspartate + NADPH + H+ (R02291, EC 1.2.1.11). Catalysed by aspartate-semialdehyde dehydrogenase: asd (RX717_07975).
3) L-Aspartate 4-semialdehyde <=> (2S,4S)-4-Hydroxy-2,3,4,5-tetrahydrodipicolinate. L-Aspartate 4-semialdehyde + Pyruvate <=> (2S,4S)-4-Hydroxy-2,3,4,5-tetrahydrodipicolinate + H2O (R10147, EC 4.3.3.7). Catalysed by 4-hydroxy-tetrahydrodipicolinate synthase: dapA (RX717_07980).
4) (2S,4S)-4-Hydroxy-2,3,4,5-tetrahydrodipicolinate <=> 2,3,4,5-Tetrahydrodipicolinate. 2,3,4,5-Tetrahydrodipicolinate + NAD+ + H2O <=> (2S,4S)-4-Hydroxy-2,3,4,5-tetrahydrodipicolinate + NADH + H+ (R04198, EC 1.17.1.8). Catalysed by 4-hydroxy-tetrahydrodipicolinate reductase: dapB (RX717_07985). Alternatively: 2,3,4,5-Tetrahydrodipicolinate + NADP+ + H2O <=> (2S,4S)-4-Hydroxy-2,3,4,5-tetrahydrodipicolinate + NADPH + H+ (R04199, EC 1.17.1.8). Catalysed by 4-hydroxy-tetrahydrodipicolinate reductase: dapB.
5) 2,3,4,5-Tetrahydrodipicolinate <=> LL-2,6-Diaminoheptanedioate. LL-2,6-Diaminoheptanedioate + 2-Oxoglutarate <=> 2,3,4,5-Tetrahydrodipicolinate + L-Glutamate + H2O (R07613, EC 2.6.1.83). Catalysed by LL-diaminopimelate aminotransferase: RX717_07500, RX717_09390.
6) LL-2,6-Diaminoheptanedioate <=> meso-2,6-Diaminoheptanedioate (R02735, EC 5.1.1.7). Catalysed by diaminopimelate epimerase: dapF (RX717_07510).
7) meso-2,6-Diaminoheptanedioate <=> L-Lysine. meso-2,6-Diaminoheptanedioate <=> L-Lysine + CO2 (R00451, EC 4.1.1.20). Catalysed by diaminopimelate decarboxylase: RX717_04570.

Tryptophan biosynthesis, chorismate => tryptophan (module M00023, complete in this genome)
1) Chorismate <=> Anthranilate. Chorismate + Ammonia <=> Anthranilate + Pyruvate + H2O (R00985, EC 4.1.3.27). Catalysed by anthranilate synthase component I: RX717_04380; anthranilate synthase component II: RX717_04385. Alternatively: Chorismate + L-Glutamine <=> Anthranilate + Pyruvate + L-Glutamate (R00986, EC 4.1.3.27). Catalysed by anthranilate synthase component I: RX717_04380; anthranilate synthase component II: RX717_04385.
2) Anthranilate <=> N-(5-Phospho-D-ribosyl)anthranilate. N-(5-Phospho-D-ribosyl)anthranilate + Diphosphate <=> Anthranilate + 5-Phospho-alpha-D-ribose 1-diphosphate (R01073, EC 2.4.2.18). Catalysed by anthranilate phosphoribosyltransferase: trpD (RX717_04390).
3) N-(5-Phospho-D-ribosyl)anthranilate <=> 1-(2-Carboxyphenylamino)-1-deoxy-D-ribulose 5-phosphate (R03509, EC 5.3.1.24). Catalysed by phosphoribosylanthranilate isomerase: RX717_04400.
4) 1-(2-Carboxyphenylamino)-1-deoxy-D-ribulose 5-phosphate <=> Indoleglycerol phosphate. 1-(2-Carboxyphenylamino)-1-deoxy-D-ribulose 5-phosphate <=> Indoleglycerol phosphate + CO2 + H2O (R03508, EC 4.1.1.48). Catalysed by indole-3-glycerol phosphate synthase: trpC (RX717_04395).
5) Indoleglycerol phosphate <=> L-Tryptophan. L-Serine + Indoleglycerol phosphate <=> L-Tryptophan + D-Glyceraldehyde 3-phosphate + H2O (R02722, EC 4.2.1.20). Catalysed by tryptophan synthase alpha chain: trpA (RX717_04410); tryptophan synthase beta chain: trpB (RX717_04405); tryptophan synthase beta chain: RX717_02320.

Threonine biosynthesis, aspartate => homoserine => threonine (module M00018, complete in this genome)
1) L-Aspartate <=> 4-Phospho-L-aspartate. Reaction R00480 (RX717_08090), as in step 1 of module M00527.
2) 4-Phospho-L-aspartate <=> L-Aspartate 4-semialdehyde. Reaction R02291 (asd), as in step 2 of module M00527.
3) L-Aspartate 4-semialdehyde <=> L-Homoserine. L-Homoserine + NAD+ <=> L-Aspartate 4-semialdehyde + NADH + H+ (R01773, EC 1.1.1.3). Catalysed by homoserine dehydrogenase: RX717_08100. Alternatively: L-Homoserine + NADP+ <=> L-Aspartate 4-semialdehyde + NADPH + H+ (R01775, EC 1.1.1.3). Catalysed by homoserine dehydrogenase: RX717_08100.
4) L-Homoserine <=> O-Phospho-L-homoserine. ATP + L-Homoserine <=> ADP + O-Phospho-L-homoserine (R01771, EC 2.7.1.39). Catalysed by homoserine kinase: thrB (RX717_08095).
5) O-Phospho-L-homoserine <=> L-Threonine. O-Phospho-L-homoserine + H2O <=> L-Threonine + Orthophosphate (R01466, EC 4.2.3.1). Catalysed by threonine synthase: thrC (RX717_10215).

Cysteine biosynthesis, serine => cysteine (module M00021, complete in this genome)
1) L-Serine <=> O-Acetyl-L-serine. L-Serine + Acetyl-CoA <=> O-Acetyl-L-serine + CoA (R00586, EC 2.3.1.30). Catalysed by serine O-acetyltransferase: epsC (RX717_01580).
2) O-Acetyl-L-serine + Hydrogen sulfide <=> L-Cysteine. O-Acetyl-L-serine + Hydrogen sulfide <=> L-Cysteine + Acetate (R00897, EC 2.5.1.47). Catalysed by cysteine synthase: cysK (RX717_04335), cysK (RX717_04510).

Riboflavin biosynthesis, plants and bacteria, GTP => riboflavin/FMN/FAD (module M00125, partly present)
1) GTP <=> 2,5-Diamino-6-(5-phospho-D-ribosylamino)pyrimidin-4(3H)-one. GTP + 4 H2O <=> Formate + 2,5-Diamino-6-(5-phospho-D-ribosylamino)pyrimidin-4(3H)-one + 2 Orthophosphate (R00425, EC 3.5.4.25). Catalysed by 3,4-dihydroxy 2-butanone 4-phosphate synthase / GTP cyclohydrolase II: RX717_04740.
2) 2,5-Diamino-6-(5-phospho-D-ribosylamino)pyrimidin-4(3H)-one <=> 5-Amino-6-(5'-phosphoribosylamino)uracil. 2,5-Diamino-6-(5-phospho-D-ribosylamino)pyrimidin-4(3H)-one + H2O <=> 5-Amino-6-(5'-phosphoribosylamino)uracil + Ammonia (R03459, EC 3.5.4.26). Catalysed by diaminohydroxyphosphoribosylaminopyrimidine deaminase / 5-amino-6-(5-phosphoribosylamino)uracil reductase: ribD (RX717_04730).
3) 5-Amino-6-(5'-phosphoribosylamino)uracil <=> 5-Amino-6-(5'-phospho-D-ribitylamino)uracil. 5-Amino-6-(5'-phospho-D-ribitylamino)uracil + NADP+ <=> 5-Amino-6-(5'-phosphoribosylamino)uracil + NADPH + H+ (R03458, EC 1.1.1.193). Catalysed by diaminohydroxyphosphoribosylaminopyrimidine deaminase / 5-amino-6-(5-phosphoribosylamino)uracil reductase: ribD.
4) 5-Amino-6-(5'-phospho-D-ribitylamino)uracil <=> 5-Amino-6-(1-D-ribitylamino)uracil. Reaction R07280. No gene is listed for this step.
5) New starting compound: D-Ribulose 5-phosphate <=> L-3,4-Dihydroxybutan-2-one 4-phosphate. D-Ribulose 5-phosphate <=> L-3,4-Dihydroxybutan-2-one 4-phosphate + Formate (R07281, EC 4.1.99.12). Catalysed by 3,4-dihydroxy 2-butanone 4-phosphate synthase / GTP cyclohydrolase II: RX717_04740.
6) 5-Amino-6-(1-D-ribitylamino)uracil + L-3,4-Dihydroxybutan-2-one 4-phosphate <=> 6,7-Dimethyl-8-(D-ribityl)lumazine. 5-Amino-6-(1-D-ribitylamino)uracil + L-3,4-Dihydroxybutan-2-one 4-phosphate <=> 6,7-Dimethyl-8-(D-ribityl)lumazine + 2 H2O + Orthophosphate (R04457, EC 2.5.1.78). Catalysed by 6,7-dimethyl-8-ribityllumazine synthase: ribE (RX717_04745).
7) 6,7-Dimethyl-8-(D-ribityl)lumazine <=> Riboflavin. 2 6,7-Dimethyl-8-(D-ribityl)lumazine <=> Riboflavin + 5-Amino-6-(1-D-ribitylamino)uracil (R00066, EC 2.5.1.9). Catalysed by riboflavin synthase: RX717_04735.
8) Riboflavin <=> FMN. ATP + Riboflavin <=> ADP + FMN (R00549, EC 2.7.1.26). Catalysed by riboflavin kinase / FMN adenylyltransferase: ribF (RX717_13355).
9) FMN <=> FAD. ATP + FMN <=> Diphosphate + FAD (R00161, EC 2.7.7.2). Catalysed by riboflavin kinase / FMN adenylyltransferase: ribF.

C5 isoprenoid biosynthesis, non-mevalonate pathway (module M00096, partly present)
1) D-Glyceraldehyde 3-phosphate + Pyruvate <=> 1-Deoxy-D-xylulose 5-phosphate. Pyruvate + D-Glyceraldehyde 3-phosphate <=> 1-Deoxy-D-xylulose 5-phosphate + CO2 (R05636, EC 2.2.1.7). Catalysed by 1-deoxy-D-xylulose-5-phosphate synthase: dxs (RX717_09860).
2) 1-Deoxy-D-xylulose 5-phosphate <=> 2-C-Methyl-D-erythritol 4-phosphate. 2-C-Methyl-D-erythritol 4-phosphate + NADP+ <=> 1-Deoxy-D-xylulose 5-phosphate + NADPH + H+ (R05688, EC 1.1.1.267). Catalysed by 1-deoxy-D-xylulose-5-phosphate reductoisomerase: RX717_06555.
3) 2-C-Methyl-D-erythritol 4-phosphate <=> 4-(Cytidine 5'-diphospho)-2-C-methyl-D-erythritol. 2-C-Methyl-D-erythritol 4-phosphate + CTP <=> 4-(Cytidine 5'-diphospho)-2-C-methyl-D-erythritol + Diphosphate (R05633, EC 2.7.7.60). Catalysed by 2-C-methyl-D-erythritol 4-phosphate cytidylyltransferase: ispD (RX717_12215).
4) 4-(Cytidine 5'-diphospho)-2-C-methyl-D-erythritol <=> 2-Phospho-4-(cytidine 5'-diphospho)-2-C-methyl-D-erythritol. 4-(Cytidine 5'-diphospho)-2-C-methyl-D-erythritol + ATP <=> 2-Phospho-4-(cytidine 5'-diphospho)-2-C-methyl-D-erythritol + ADP (R05634, EC 2.7.1.148). Catalysed by 4-diphosphocytidyl-2-C-methyl-D-erythritol kinase: ispE (RX717_14555).
5) 2-Phospho-4-(cytidine 5'-diphospho)-2-C-methyl-D-erythritol <=> 2-C-Methyl-D-erythritol 2,4-cyclodiphosphate. 2-Phospho-4-(cytidine 5'-diphospho)-2-C-methyl-D-erythritol <=> 2-C-Methyl-D-erythritol 2,4-cyclodiphosphate + CMP (R05637, EC 4.6.1.12). Catalysed by 2-C-methyl-D-erythritol 2,4-cyclodiphosphate synthase: ispF (RX717_12220).
6) 2-C-Methyl-D-erythritol 2,4-cyclodiphosphate <=> 1-Hydroxy-2-methyl-2-butenyl 4-diphosphate. 2-C-Methyl-D-erythritol 2,4-cyclodiphosphate + 2 Reduced ferredoxin <=> 1-Hydroxy-2-methyl-2-butenyl 4-diphosphate + H2O + 2 Oxidized ferredoxin (R08689, EC 1.17.7.1). Catalysed by (E)-4-hydroxy-3-methylbut-2-enyl-diphosphate synthase: ispG (RX717_06565). Alternatively: 1-Hydroxy-2-methyl-2-butenyl 4-diphosphate + H2O + Oxidized flavodoxin <=> 2-C-Methyl-D-erythritol 2,4-cyclodiphosphate + Reduced flavodoxin (R10859, EC 1.17.7.3). Catalysed by (E)-4-hydroxy-3-methylbut-2-enyl-diphosphate synthase: ispG.
7) 1-Hydroxy-2-methyl-2-butenyl 4-diphosphate <=> Isopentenyl diphosphate. 1-Hydroxy-2-methyl-2-butenyl 4-diphosphate + 2 Reduced ferredoxin + 2 H+ <=> Isopentenyl diphosphate + 2 Oxidized ferredoxin + H2O (R05884, EC 1.17.7.4). Catalysed by 4-hydroxy-3-methylbut-2-en-1-yl diphosphate reductase: RX717_09085.
8) Isopentenyl diphosphate <=> Dimethylallyl diphosphate. Reaction R01123. No gene is listed for this step.

Shikimate pathway, phosphoenolpyruvate + erythrose-4P => chorismate (module M00022, partly present)
1) Phosphoenolpyruvate + D-Erythrose 4-phosphate <=> 2-Dehydro-3-deoxy-D-arabino-heptonate 7-phosphate. Phosphoenolpyruvate + D-Erythrose 4-phosphate + H2O <=> 2-Dehydro-3-deoxy-D-arabino-heptonate 7-phosphate + Orthophosphate (R01826, EC 2.5.1.54). Catalysed by 3-deoxy-7-phosphoheptulonate synthase: aroF (RX717_09945), aroF (RX717_14460).
2) 2-Dehydro-3-deoxy-D-arabino-heptonate 7-phosphate <=> 3-Dehydroquinate. 2-Dehydro-3-deoxy-D-arabino-heptonate 7-phosphate <=> 3-Dehydroquinate + Orthophosphate (R03083, EC 4.2.3.4). Catalysed by 3-dehydroquinate synthase: aroB (RX717_09950).
3) 3-Dehydroquinate <=> 3-Dehydroshikimate. 3-Dehydroquinate <=> 3-Dehydroshikimate + H2O (R03084, EC 4.2.1.10). Catalysed by 3-dehydroquinate dehydratase II: aroQ (RX717_11600).
4) 3-Dehydroshikimate <=> Shikimate. Shikimate + NADP+ <=> 3-Dehydroshikimate + NADPH + H+ (R02413, EC 1.1.1.25). Catalysed by shikimate dehydrogenase: RX717_06380.
5) Shikimate <=> Shikimate 3-phosphate. Reaction R02412. No gene is listed for this step.
6) Shikimate 3-phosphate <=> 5-O-(1-Carboxyvinyl)-3-phosphoshikimate. Phosphoenolpyruvate + Shikimate 3-phosphate <=> Orthophosphate + 5-O-(1-Carboxyvinyl)-3-phosphoshikimate (R03460, EC 2.5.1.19). Catalysed by 3-phosphoshikimate 1-carboxyvinyltransferase: aroA (RX717_09965).
7) 5-O-(1-Carboxyvinyl)-3-phosphoshikimate <=> Chorismate. 5-O-(1-Carboxyvinyl)-3-phosphoshikimate <=> Chorismate + Orthophosphate (R01714, EC 4.2.3.5). Catalysed by chorismate synthase: aroC (RX717_09955).

Heme biosynthesis, plants and bacteria, glutamate => heme (module M00121, partly present)
1) L-Glutamate <=> L-Glutamyl-tRNA(Glu). tRNA(Glu) + L-Glutamate + ATP <=> L-Glutamyl-tRNA(Glu) + Diphosphate + AMP (R05578, EC 6.1.1.17). Catalysed by glutamyl-tRNA synthetase: gluQRS (RX717_04325), RX717_07220.
2) L-Glutamyl-tRNA(Glu) <=> (S)-4-Amino-5-oxopentanoate. L-Glutamyl-tRNA(Glu) + NADPH + H+ <=> (S)-4-Amino-5-oxopentanoate + tRNA(Glu) + NADP+ (R04109, EC 1.2.1.70). Catalysed by glutamyl-tRNA reductase: hemA (RX717_13690).
3) (S)-4-Amino-5-oxopentanoate <=> 5-Aminolevulinate. 5-Aminolevulinate <=> (S)-4-Amino-5-oxopentanoate (R02272, EC 5.4.3.8). Catalysed by glutamate-1-semialdehyde 2,1-aminomutase: hemL (RX717_13660).
4) 5-Aminolevulinate <=> Porphobilinogen. 2 5-Aminolevulinate <=> Porphobilinogen + 2 H2O (R00036, EC 4.2.1.24). Catalysed by porphobilinogen synthase: hemB (RX717_13665).
5) Porphobilinogen <=> Hydroxymethylbilane. 4 Porphobilinogen + H2O <=> Hydroxymethylbilane + 4 Ammonia (R00084, EC 2.5.1.61). Catalysed by hydroxymethylbilane synthase: hemC (RX717_13675).
6) Hydroxymethylbilane <=> Uroporphyrinogen III. Hydroxymethylbilane <=> Uroporphyrinogen III + H2O (R03165, EC 4.2.1.75). Catalysed by uroporphyrinogen III methyltransferase / synthase: cobA (RX717_13670).
7) Uroporphyrinogen III <=> Coproporphyrinogen III. Reaction R03197. No gene is listed for this step.
8) Coproporphyrinogen III <=> Protoporphyrinogen IX. Reaction R03220 or R06895. No gene is listed for this step.
9) Protoporphyrinogen IX => Protoporphyrin. Reaction R03222 or R09489 or R12605. No gene is listed for this step.
10) Protoporphyrin <=> Heme. Reaction R00310. No gene is listed for this step.

Ornithine-ammonia cycle (module M00978, partly present)
1) Ammonia <=> L-Glutamine. ATP + L-Glutamate + Ammonia <=> ADP + Orthophosphate + L-Glutamine (R00253, EC 6.3.1.2). Catalysed by glutamine synthetase: RX717_04690, RX717_04720, RX717_07515.
2) L-Glutamine <=> Carbamoyl phosphate. 2 ATP + L-Glutamine + HCO3- + H2O <=> 2 ADP + Orthophosphate + L-Glutamate + Carbamoyl phosphate (R00575, EC 6.3.5.5). Catalysed by carbamoyl-phosphate synthase large subunit: carB (RX717_15325); carbamoyl-phosphate synthase small subunit: RX717_15330.
3) Carbamoyl phosphate <=> L-Citrulline. Carbamoyl phosphate + L-Ornithine <=> Orthophosphate + L-Citrulline (R01398, EC 2.1.3.3). Catalysed by ornithine carbamoyltransferase: argF (RX717_04865).
4) L-Citrulline <=> N-(L-Arginino)succinate. ATP + L-Citrulline + L-Aspartate <=> AMP + Diphosphate + N-(L-Arginino)succinate (R01954, EC 6.3.4.5). Catalysed by argininosuccinate synthase: RX717_04830.
5) N-(L-Arginino)succinate <=> L-Arginine. N-(L-Arginino)succinate <=> Fumarate + L-Arginine (R01086, EC 4.3.2.1). Catalysed by argininosuccinate lyase: argH (RX717_04835).
6) L-Arginine <=> CO2 + Ammonia. Reaction R13308. No gene is listed for this step.

Trehalose biosynthesis, D-glucose-1P => trehalose (module M00565, partly present)
1) D-Glucose 1-phosphate <=> ADP-glucose. ATP + D-Glucose 1-phosphate <=> Diphosphate + ADP-glucose (R00948, EC 2.7.7.27). Catalysed by glucose-1-phosphate adenylyltransferase: glgD (RX717_14750), RX717_14755.
2) ADP-glucose <=> Amylose. ADP-glucose + Amylose <=> ADP + Amylose (R02421, EC 2.4.1.21). Catalysed by starch synthase: glgA (RX717_14745).
3) Amylose <=> Starch (R02110, EC 2.4.1.18). Catalysed by 1,4-alpha-glucan branching enzyme: glgB (RX717_14760).
4) Starch <=> Maltodextrin. Starch + n H2O <=> (n+1) Maltodextrin (R11261, EC 3.2.1.68). Catalysed by isoamylase: glgX (RX717_13155).
5) Maltodextrin <=> 1-alpha-D-[(1->4)-alpha-D-Glucosyl](n-1)-alpha-D-glucopyranoside. Reaction R01824. No gene is listed for this step.
6) 1-alpha-D-[(1->4)-alpha-D-Glucosyl](n-1)-alpha-D-glucopyranoside <=> alpha,alpha-Trehalose. Reaction R11256. No gene is listed for this step.

Phenylalanine biosynthesis, chorismate => phenylpyruvate => phenylalanine (module M00024, partly present)
1) Chorismate <=> Prephenate (R01715, EC 5.4.99.5). Catalysed by chorismate mutase: RX717_08105; chorismate mutase / prephenate dehydratase: pheA (RX717_09960).
2) Prephenate <=> Phenylpyruvate. Prephenate <=> Phenylpyruvate + H2O + CO2 (R01373, EC 4.2.1.51). Catalysed by chorismate mutase / prephenate dehydratase: pheA.
3) Phenylpyruvate <=> L-Phenylalanine. L-Phenylalanine + 2-Oxoglutarate <=> Phenylpyruvate + L-Glutamate (R00694, EC 2.6.1.1, 2.6.1.9). Catalysed by aspartate aminotransferase: RX717_02705; histidinol-phosphate aminotransferase: hisC; aspartate aminotransferase: RX717_05950.

C10-C20 isoprenoid biosynthesis, bacteria (module M00364, partly present)
1) Dimethylallyl diphosphate + Isopentenyl diphosphate <=> Geranyl diphosphate. Dimethylallyl diphosphate + Isopentenyl diphosphate <=> Diphosphate + Geranyl diphosphate (R01658, EC 2.5.1.1). Catalysed by geranylgeranyl diphosphate synthase, type II: RX717_09870.
2) Geranyl diphosphate + Isopentenyl diphosphate <=> trans,trans-Farnesyl diphosphate. Geranyl diphosphate + Isopentenyl diphosphate <=> Diphosphate + trans,trans-Farnesyl diphosphate (R02003, EC 2.5.1.10). Catalysed by geranylgeranyl diphosphate synthase, type II: RX717_09870.
3) trans,trans-Farnesyl diphosphate + Isopentenyl diphosphate <=> Geranylgeranyl diphosphate. trans,trans-Farnesyl diphosphate + Isopentenyl diphosphate <=> Diphosphate + Geranylgeranyl diphosphate (R02061, EC 2.5.1.29). Catalysed by geranylgeranyl diphosphate synthase, type II: RX717_09870.

Leucine biosynthesis, 2-oxoisovalerate => 2-oxoisocaproate (module M00432, partly present)
1) 3-Methyl-2-oxobutanoic acid + Acetyl-CoA <=> alpha-Isopropylmalate. Reaction R01213. No gene is listed for this step.
2) alpha-Isopropylmalate <=> (2R,3S)-3-Isopropylmalate. alpha-Isopropylmalate <=> 2-Isopropylmaleate + H2O (R03968, EC 4.2.1.33). Catalysed by 3-isopropylmalate/(R)-2-methylmalate dehydratase large subunit: leuC (RX717_08630); 3-isopropylmalate/(R)-2-methylmalate dehydratase small subunit: leuD (RX717_08625). Then: (2R,3S)-3-Isopropylmalate <=> 2-Isopropylmaleate + H2O (R04001, EC 4.2.1.33). Catalysed by 3-isopropylmalate/(R)-2-methylmalate dehydratase large subunit: leuC; 3-isopropylmalate/(R)-2-methylmalate dehydratase small subunit: leuD.
3) (2R,3S)-3-Isopropylmalate => 4-Methyl-2-oxopentanoate. (2R,3S)-3-Isopropylmalate + NAD+ <=> (2S)-2-Isopropyl-3-oxosuccinate + NADH + H+ (R04426, EC 1.1.1.85). Catalysed by 3-isopropylmalate dehydrogenase: leuB (RX717_08620). Then: 4-Methyl-2-oxopentanoate + CO2 <=> (2S)-2-Isopropyl-3-oxosuccinate (R01652). Non-enzymatic.

Further reactions
- Acetyl-CoA <=> Acetoacetyl-CoA. 2 Acetyl-CoA <=> CoA + Acetoacetyl-CoA (R00238, EC 2.3.1.9). Catalysed by acetyl-CoA C-acetyltransferase: RX717_03920.
- 2-Phosphoglycolate <=> Glycolate. 2-Phosphoglycolate + H2O <=> Glycolate + Orthophosphate (R01334, EC 3.1.3.18). Catalysed by phosphoglycolate phosphatase: RX717_00630, RX717_09420, RX717_10555.
- Glycine <=> L-Serine. 5,10-Methylenetetrahydrofolate + Glycine + H2O <=> Tetrahydrofolate + L-Serine (R00945, EC 2.1.2.1). Catalysed by glycine hydroxymethyltransferase: glyA (RX717_09555).
- Uroporphyrinogen III <=> Precorrin 2. 2 S-Adenosyl-L-methionine + Uroporphyrinogen III <=> 2 S-Adenosyl-L-homocysteine + Precorrin 2 (R03194, EC 2.1.1.107). Catalysed by uroporphyrinogen III methyltransferase / synthase: cobA.
- Anthraniloyl-CoA <=> 2-Methylquinolin-4-ol. Anthraniloyl-CoA + 2 Malonyl-CoA <=> 2-Methylquinolin-4-ol + 3 CO2 + 3 CoA (R12049, EC 2.3.1.-). Catalysed by acyl carrier protein: acpP (RX717_02840).
- Indoleglycerol phosphate <=> Indole. Indoleglycerol phosphate <=> Indole + D-Glyceraldehyde 3-phosphate (R02340, EC 4.2.1.20). Catalysed by tryptophan synthase alpha chain: trpA; tryptophan synthase beta chain: trpB; tryptophan synthase beta chain: RX717_02320.
- L-Methionine <=> S-Adenosyl-L-methionine. Orthophosphate + Diphosphate + S-Adenosyl-L-methionine <=> ATP + L-Methionine + H2O (R00177, EC 2.5.1.6). Catalysed by S-adenosylmethionine synthetase: metK (RX717_12295).
- Acetyl-CoA + Oxaloacetate <=> Citrate. Citrate + CoA <=> Acetyl-CoA + H2O + Oxaloacetate (R00351, EC 2.3.3.1, 2.3.3.5). Catalysed by citrate synthase: RX717_06785, RX717_15430.
- Citrate <=> cis-Aconitate. Citrate <=> cis-Aconitate + H2O (R01325, EC 4.2.1.3). Catalysed by aconitate hydratase: RX717_09475.
- cis-Aconitate <=> Isocitrate. Isocitrate <=> cis-Aconitate + H2O (R01900, EC 4.2.1.3). Catalysed by aconitate hydratase: RX717_09475.
- D-Glucose 1-phosphate <=> dTDP-glucose. dTTP + D-Glucose 1-phosphate <=> Diphosphate + dTDP-glucose (R02328, EC 2.7.7.24). Catalysed by glucose-1-phosphate thymidylyltransferase: rfbA (RX717_13160).
- dTDP-4-dehydro-beta-L-rhamnose <=> dTDP-L-rhamnose. dTDP-L-rhamnose + NADP+ <=> dTDP-4-dehydro-beta-L-rhamnose + NADPH + H+ (R02777, EC 1.1.1.133). Catalysed by dTDP-4-dehydrorhamnose reductase: rfbD (RX717_01445).
- L-Arogenate <=> L-Phenylalanine. L-Arogenate <=> L-Phenylalanine + H2O + CO2 (R00691, EC 4.2.1.51). Catalysed by chorismate mutase / prephenate dehydratase: pheA.
